One subsystem of bg11-EX_photon_e:706.676-1_a_sunrise_30Context_Model (extrevaro/e-merlin), a genome-scale metabolic model of an organism or community that the file does not name: 3 reactions and 3 genes.
The model file names no subsystems; reactions are grouped by the subsystem or pathway that their identifiers have in BiGG, VMH, KEGG or MetaCyc, so a group may be only a fragment of its pathway.

- ATP C10H12N5O13P3 + Acetate <=> ADP C10H12N5O10P2 + Acetyl phosphate in the cytosol. Acetate kinase (EC 2.7.2.1, 2.7.2.15), encoded by SGL_RS05025.
- Acetyl-CoA + Phosphate <=> CoA + Acetyl phosphate in the cytosol. Phosphotransacetylase (EC 2.3.1.8), encoded by SGL_RS07720.
- ATP C10H12N5O13P3 + CoA + Acetate => Diphosphate + Acetyl-CoA + AMP C10H12N5O7P in the cytosol. Acetyl-CoA synthetase (EC 6.2.1.1), encoded by SGL_RS15030.

Subsystem: Pyruvate metabolism